allWorkspace (diCenzo-GC/Tn-Core): D-Alanine metabolism
Organism: an organism or community that the file does not name
3 reactions and 4 genes.
The model file names no subsystems; reactions are grouped by the subsystem or pathway that their identifiers have in BiGG, VMH, KEGG or MetaCyc, so a group may be only a fragment of its pathway.

1. L-Alanine racemase (rxn00283_c0), EC 5.1.1.1
   L-Alanine ⇌ D-Alanine  (cytosol)
   Genes: smc00557
   Note: PROTEIN_ASSOCIATION:alr;KEGG_RID:R00401;PROTEIN_CLASS:5.1.1.1

2. D-Alanine:2-oxoglutarate aminotransferase (rxn00849_c0), EC 2.6.1.21
   2-Oxoglutarate + D-Alanine ⇌ Pyruvate + D-Glutamate  (cytosol)
   Genes: sma0093 or smc01047
   Note: PROTEIN_ASSOCIATION:(sma0093 or smc01047);KEGG_RID:R01148;PROTEIN_CLASS:2.6.1.21

3. D-AlanineD-Alanine ligase (ADP-forming) (rxn00851_c0), EC 6.3.2.4
   ATP + 2 D-Alanine → H+ + ADP + Phosphate + Ala-Ala  (cytosol)
   Genes: smc01871
   Note: PROTEIN_ASSOCIATION:ddl;KEGG_RID:R01150;PROTEIN_CLASS:6.3.2.4

Genes: smc00557, sma0093, smc01047, smc01871